glycolysis III (from glucose) in an organism that the file does not name
Subsystem of halo_metacycmodel_100 (Halo-GEM), a genome-scale metabolic model of an organism that the file does not name. It holds 8 reactions and 11 genes.

1. glucokinase;alpha-D-glucopyranose 6-kinase;ATP:D-glucose 6-phosphotransferase;hexokinase, EC 2.7.1.1, 2.7.1.2
   ATP + D-Glucose -> ADP + D-glucose-6-phosphate + H+  (system)
   Genes: TD01GL001443

2. phosphohexose isomerase;phosphoglucose isomerase;glucose-6-phosphate isomerase;Glucose-6-phosphate isomerase;glucose 6-phosphate isomerase, EC 5.3.1.9
   D-glucose-6-phosphate <-> beta-D-fructofuranose 6-phosphate  (system)
   Genes: TD01GL001404 or TD01GL002404

3. glyceraldehyde-3-phosphate dehydrogenase;NAD-dependent glyceraldehyde-3-phosphate dehydrogenase;NAD+-dependent glyceraldehyde-3-phosphate dehydrogenase;glyceraldehyde 3-phosphate dehydrogenase, EC 1.2.1.12
   D-glyceraldehyde 3-phosphate + NAD+ + phosphate <-> 3-phospho-D-glyceroyl-phosphate + NADH + H+  (system)
   Genes: TD01GL001290 or TD01GL001582

4. phosphoglycerate kinase;3-phosphoglycerate kinase, EC 2.7.2.3
   ATP + 3-phospho-D-glycerate <-> ADP + 3-phospho-D-glyceroyl-phosphate  (system)
   Genes: TD01GL000049

5. 2,3-bisphosphoglycerate-independent phosphoglycerate mutase;2,3-bisphosphoglycerate-dependent phosphoglycerate mutase;cofactor-independent phosphoglycerate mutase, EC 5.4.2.12
   2-phospho-D-glycerate <-> 3-phospho-D-glycerate  (system)
   Genes: TD01GL000030

6. enolase;phosphoglycerate enolase;phosphopyruvate hydratase, EC 4.2.1.11
   2-phospho-D-glycerate <-> phosphoenolpyruvate + H2O  (system)
   Genes: TD01GL000733

7. pyruvate kinase, EC 2.7.1.40
   ADP + phosphoenolpyruvate + H+ -> ATP + pyruvate  (system)
   Genes: TD01GL001411 or TD01GL003014

8. triose phosphate isomerase;D-glyceraldehyde-3-phosphate aldose-ketose-isomerase;triosephosphate isomerase;triose-phosphate isomerase, EC 5.3.1.1
   D-glyceraldehyde 3-phosphate <-> glycerone phosphate  (system)
   Genes: TD01GL000357